Heme synthesis in Haemophilus influenzae R2866
Subsystem of AGORA2 Haemophilus influenzae R2866, a genome-scale metabolic model of Haemophilus influenzae R2866, version 2.01. It holds 5 reactions and 1 gene.
Reactions are grouped by the subsystem they have in other AGORA2 strains.

1. Ferrochelatase, Cytosol (FCLTc)
   Fe2+ + Protoporphyrin → 2 H+ + Protoheme  (cytoplasm)
   Genes: R2866_RS06215
   MetaNetX MNXR70157

2. glutamate-1-semialdehyde aminotransferase (G1SAT), EC 5.4.3.8
   L-Glutamate 1-semialdehyde ⇌ 5-Amino-4-oxopentanoate  (cytoplasm)
   MetaNetX MNXR2422

3. Porphobilinogen Synthase (PPBNGS), EC 4.2.1.24
   2 5-Amino-4-oxopentanoate → 2 H2O + H+ + Porphobilinogen  (cytoplasm)
   Rhea 24067; KEGG R00036; MetaNetX MNXR103095

4. Hydroxymethylbilane Synthase (HMBS), EC 2.5.1.61, 4.3.1.8
   H2O + 4 Porphobilinogen → Hydroxymethylbilane + 4 Ammonium  (cytoplasm)
   Rhea 13188; KEGG R00084; MetaNetX MNXR100658

5. Uroporphyrinogen-Iii Synthase (UPP3S), EC 4.2.1.75
   Hydroxymethylbilane → H2O + Uroporphyrinogen III  (cytoplasm)
   KEGG R03165; MetaNetX MNXR105139